AGORA2 Staphylococcus epidermidis M23864W2grey, a genome-scale metabolic model of Staphylococcus epidermidis M23864W2grey: subsystems with one or two reactions

- 1-Hydroxy-2-naphthoate + 2 proton + Nicotinamide adenine dinucleotide - reduced + O2 → 1,2-Naphthalenediol + Carbon dioxide + Water + Nicotinamide adenine dinucleotide in the cytosol. Salicylate hydroxylase (EC 1.14.13.1), encoded by HMPREF0794_RS02135.
- proton + Nicotinamide adenine dinucleotide - reduced + O2 + Salicylic acid, o-Hydroxybenzoic acid → Catechol + Carbon dioxide + Water + Nicotinamide adenine dinucleotide in the cytosol. salicylate,NADH:oxygen oxidoreductase (1-hydroxylating, decarboxylating) (EC 1.14.13.1), encoded by HMPREF0794_RS02135.
Subsystem: Polycyclic aromatic hydrocarbon degradation

- 2-Hydroxymuconate ⇌ 4-Oxalocrotonate in the cytosol. 4-oxalocrotonate tautomerase (EC 5.3.2.6), encoded by HMPREF0794_RS09120.
- 2-Carboxy-2,5-dihydro-5-oxofuran-2-acetate + proton → 5-Oxo-4,5-dihydrofuran-2-acetate + Carbon dioxide in the cytosol. 4-carboxymuconolactone decarboxylase (EC 4.1.1.44), encoded by trpC.
Subsystem: Benzoate degradation

- ATP + Dimethylallyl diphosphate + proton ⇌ Isopentenyladenosine-5-triphosphate + Diphosphate in the cytosol. 2-Isopentenyl-diphosphate:ATP delta2-isopentenyltransferase, encoded by HMPREF0794_RS00545 or WP_002457105.1.
- ADP + Dimethylallyl diphosphate + proton ⇌ Isopnetenyladenosine-5-diphosphate + Diphosphate in the cytosol. 2-Isopentenyl-diphosphate:ADP delta2-isopentenyltransferase, encoded by HMPREF0794_RS00545 or WP_002457105.1.
Subsystem: Zeatin biosynthesis

- 2-Oxocarboxylate + D-arginine ⇌ 5-Guanidino-2-oxopentanoate + D-Amino acid + proton in the cytosol. D-Arginine:2-oxoglutarate aminotransferase, encoded by dat.
- 2-Oxocarboxylate + D-ornithinium(1+) ⇌ 5-amino-2-oxopentanoic acid + D-Amino acid + proton in the cytosol. D-Ornithine:2-oxoglutarate aminotransferase, encoded by dat.
Subsystem: D-Arginine and D-ornithine metabolism

- (Hydroxymethylphenyl)succinyl-CoA + Nicotinamide adenine dinucleotide ⇌ Benzoylsuccinyl-CoA + proton + Nicotinamide adenine dinucleotide - reduced in the cytosol. (3S)-3-Hydroxyacyl-CoA:NAD+ oxidoreductase, encoded by HMPREF0794_RS07265 or HMPREF0794_RS05415 or EQW00_RS03020.
- 4-Methylmuconolactone ⇌ 3-Methylmuconolactone in the cytosol. 4-Carboxymethyl-4-methylbut-2-en-1,4-olide methylmutase, encoded by WP_001831735.1.
Subsystem: Toluene degradation

- 4-nitrophenyl phosphate(2-) + Water → proton + hydrogenphosphate + 4-Hydroxynitrobenzene, p-Nitrophenol in the cytosol. 4-Nitrophenyl phosphate phosphohydrolase (EC 3.1.3.1, 3.1.3.2, 3.1.3.41), encoded by HMPREF0794_RS06050 or uptA or EQW00_RS01715.
- Benzamide + Water → benzoate + Ammonium in the cytosol. Acylamide aminohydrolase (EC 3.5.1.4), encoded by HMPREF0794_RS01145.
Subsystem: Aminobenzoate degradation

- Apigenin 7-O-beta-D-glucoside + UDP-apiose ⇌ Apigenin 7-O-[beta-D-apiosyl-(1->2)-beta-D-glucoside] + proton + UDP in the cytosol. UDP-apiose:apigenin 7-O-beta-D-glucoside 2-O-beta-D-apiofuranosyltransferase, encoded by HMPREF0794_RS10405.
- Water + Sucrose → D-Fructose + D-glucose in the cytosol. sucrose hydrolyzing enzyme (EC 3.2.1.26), encoded by EQW00_RS06725.
Subsystem: Plant polysaccharide degradation

- 17-O-Acetylnorajmaline + Nicotinamide adenine dinucleotide phosphate ⇌ 1,2-Dihydrovomilenine + 2 proton + Nicotinamide adenine dinucleotide phosphate - reduced in the cytosol. 17-O-acetylnorajmaline:NADP+ oxidoreductase, encoded by EQW00_RS01815.
Subsystem: Indole alkaloid biosynthesis

- Biuret + Water ⇌ Allophanate + Ammonium in the cytosol. biuret amidohydrolase, encoded by HMPREF0794_RS07905 or def or HMPREF0794_RS08405 or WP_002456583.1.
- Biuret + Water + proton ⇌ Carbon dioxide + Ammonium + Urea in the cytosol. Biuret amidohydrolase, encoded by def or HMPREF0794_RS08405 or WP_002456583.1 or HMPREF0794_RS07905.
Subsystem: Atrazine degradation

- (3S)-Citryl-CoA ⇌ Acetyl-CoA + proton + Oxaloacetate in the cytosol. (3S)-citryl-CoA oxaloacetate-lyase (acetyl-CoA-forming), encoded by HMPREF0794_RS03070 or EQW00_RS10190.
- 2-Oxobutanoate + Carbon dioxide ⇌ proton + Methyloxaloacetate in the cytosol. methyloxaloacetate carboxy-lyase (2-oxobutanoate-forming), encoded by HMPREF0794_RS03975 or WP_002469363.1.
Subsystem: C5-branched dibasic acid metabolism

- 4 proton [cytosol] + 0.5 O2 [cytosol] + Ubiquinol-8 [cytosol] → Water [cytosol] + 4 proton [extracellular space] + Ubiquinone-8 [cytosol]. Cytochrome Cbb3 oxidase (Ubiquinol) (EC 1.10.3.10), encoded by 525375.3.550_12.peg or 525375.3.551_11.peg or 525375.3.552_9.peg or 525375.3.553_10.peg.
- Water + Diphosphate → proton + 2 hydrogenphosphate in the cytosol. Inorganic Diphosphatase (EC 3.6.1.1), encoded by EQW00_RS04710 or HMPREF0794_RS01000.
Subsystem: Oxidative phosphorylation

- 25(S)-trihydroxycoprostanoyl-CoA + Nicotinamide adenine dinucleotide ⇌ 3a,7a-Dihydroxy-5b-24-oxocholestanoyl-CoA + proton + Nicotinamide adenine dinucleotide - reduced in the cytosol. 3alpha,7alpha,24-trihydroxy-5beta-cholestanoyl-CoA oxidoreductase (NAD), encoded by HMPREF0794_RS05415 or HMPREF0794_RS07265 or EQW00_RS03020.
Subsystem: Steroid metabolism

- 2,3-Dimethylmalate ⇌ Propionate + Pyruvate in the cytosol. 2,3-Dimethylmalate pyruvate-lyase, encoded by menB.
Subsystem: Nicotine degradation

- L-Glutamyl-tRNA(Glu) + proton + Nicotinamide adenine dinucleotide phosphate - reduced → L-Glutamate 1-semialdehyde + Nicotinamide adenine dinucleotide phosphate + tRNA (Glu) in the cytosol. glutamyl-tRNA reductase (EC 1.2.1.70), encoded by HMPREF0794_RS10525 or WP_002456468.1.
- ATP + L-glutamate + tRNA (Glu) → AMP + L-Glutamyl-tRNA(Glu) + Diphosphate in the cytosol. Glutamyl-tRNA synthetase (EC 6.1.1.17), encoded by HMPREF0794_RS04305.
Subsystem: tRNA Charging

- Water + Nicotinamide adenine dinucleotide + trans-Citral ⇌ Geranic acid + 2 proton + Nicotinamide adenine dinucleotide - reduced in the cytosol. geranial:NAD+ oxidoreductase, encoded by HMPREF0794_RS09260 or EQW00_RS07295.
- 3-Hydroxy-5-methylhex-4-enoyl-CoA + Nicotinamide adenine dinucleotide ⇌ 5-Methyl-3-oxo-4-hexenoyl-CoA + proton + Nicotinamide adenine dinucleotide - reduced in the cytosol. 3-hydroxy-5-methylhex-4-enoyl-CoA:NAD+ oxidoreductase, encoded by HMPREF0794_RS07265 or HMPREF0794_RS05415 or EQW00_RS03020.
Subsystem: Geraniol degradation

- gibberellin A1(1-) + Water → GA2 + D-Galactose in the cytosol. Beta-Galactosidase (EC 3.2.1.23), encoded by HMPREF0794_RS11180.
Subsystem: Glycosphingolipid metabolism

- 5(S)-HPETE(1-) + 2 Reduced glutathione → 5(S)-HETE + Oxidized glutathione + Water in the cytosol. Glutathione Peroxidase (EC 1.11.1.9), encoded by EQW00_RS07720 or EQW00_RS01785.
Subsystem: Arachidonic acid metabolism

- proton + Nicotinamide adenine dinucleotide phosphate - reduced + O2 + (24S)-24-hydroxycholesterol → Water + Nicotinamide adenine dinucleotide phosphate + (24S)-7alpha,24-dihydroxycholesterol in the cytosol. 24-Hydroxycholesterol 7Alpha-Hydroxylase (EC 1.14.13.99), encoded by HMPREF0794_RS04150.
- Nicotinamide adenine dinucleotide + 5beta-cholestane-3alpha,7alpha,26-triol ⇌ proton + Nicotinamide adenine dinucleotide - reduced + 3alpha,7alpha-dihydroxy-5beta-cholestan-26-al in the cytosol. Alcohol Dehydrogenase Bile Acid Biosynthesis, encoded by WP_001832329.1 or WP_001829310.1 or HMPREF0794_RS03585 or HMPREF0794_RS03010.
Subsystem: Bile acid synthesis

- Protein C-Terminal S-Farnesyl-L-Cysteine + S-Adenosyl-L-methionine → Protein C-Terminal S-Farnesyl-L-Cysteine Methyl Ester + S-Adenosyl-L-homocysteine + proton in the cytosol. S-Adenosyl-L-Methionine:Protein-C-Terminal-S-Farnesyl-L-Cysteine O-Methyltransferase (EC 2.1.1.100), encoded by EQW00_RS06195.
Subsystem: Ubiquinone synthesis

- Water + Isochorismate → 2,3-Dihydro-2,3-dihydroxybenzoate + Pyruvate in the cytosol. isochorismatase (EC 3.3.2.1), encoded by EQW00_RS04715.
Subsystem: Biosynthesis of siderophore group nonribosomal peptides

- CTP + 3-Deoxy-D-manno-2-octulosonate → CMP-3-deoxy-D-manno-octulosonate + Diphosphate in the cytosol. 3-deoxy-manno-octulosonate cytidylyltransferase (EC 2.7.7.38), encoded by HMPREF0794_RS08630 or EQW00_RS07940.
Subsystem: Lipopolysaccharide biosynthesis

- L-cysteate(1-) + proton → Carbon dioxide + Taurine in the cytosol. 3-Sulfoalanine Carboxy-Lyase (EC 4.1.1.15, 4.1.1.29), encoded by HMPREF0794_RS00710.
- L-arginine + Taurine ⇌ Ornithine + Taurocyamine in the cytosol. L-arginine:taurine amidinotransferase, encoded by WP_002456438.1 or HMPREF0794_RS10995.
Subsystem: Taurine and hypotaurine metabolism

- Protein serine ⇌ [Protein]-D-serine in the cytosol. [Protein]-L-serine epimerase, encoded by HMPREF0794_RS08160 or racE.
- ATP + Protein histidine → ADP + proton + Protein N-pros-phosphohistidine in the cytosol. ATP:protein-L-histidine N(pi)-phosphotransferase, encoded by EQW00_RS05755 or HMPREF0794_RS10705.
Subsystem: Histone phosphorylation

- cis-2-Methyl-5-isopropylhexa-2,5-dienal + Water + Nicotinamide adenine dinucleotide ⇌ cis-2-Methyl-5-isopropylhexa-2,5-dienoic acid + 2 proton + Nicotinamide adenine dinucleotide - reduced in the cytosol. cis-2-Methyl-5-isopropylhexa-2,5-dienal dehydrogenase, encoded by HMPREF0794_RS09260 or EQW00_RS07295.
- Water + Nicotinamide adenine dinucleotide + trans-2-Methyl-5-isopropylhexa-2,5-dienal ⇌ 2 proton + Nicotinamide adenine dinucleotide - reduced + trans-2-Methyl-5-isopropylhexa-2,5-dienoic acid in the cytosol. trans-2-Methyl-5-isopropylhexa-2,5-dienal dehydrogenase, encoded by EQW00_RS07295 or HMPREF0794_RS09260.
Subsystem: Limonene and pinene degradation

- Water + N-Methyl-2-oxoglutaramate ⇌ 2-Oxoglutarate + methylammonium in the cytosol. N-Methyl-2-oxoglutaramate methylamidohydrolase, encoded by EQW00_RS04045 or WP_002456917.1.
Subsystem: Primary amine metabolism

- Nicotinamide adenine dinucleotide - reduced + 2 Nitric oxide + 2 O2 → proton + Nicotinamide adenine dinucleotide + 2 Nitrate in the cytosol. nitric oxide dioxygenase (EC 1.14.12.17), encoded by 525375.3.2037_88.peg.
- Nicotinamide adenine dinucleotide phosphate - reduced + 2 Nitric oxide + 2 O2 → proton + Nicotinamide adenine dinucleotide phosphate + 2 Nitrate in the cytosol. nitric oxide dioxygenase (EC 1.14.12.17), encoded by 525375.3.2037_88.peg.
Subsystem: Nitrogen metabolism

- (Z)-Phenylacetaldehyde oxime ⇌ Benzyl cyanide + Water in the cytosol. (Z)-phenylacetaldehyde-oxime hydro-lyase, encoded by EQW00_RS07270 or EQW00_RS03815 or alr or HMPREF0794_RS00430.
Subsystem: Cyanoamino acid metabolism

- ATP + Lipoate ⇌ lipoyl-AMP(1-) + Diphosphate in the cytosol. RE1944 (EC 2.3.1.65), encoded by HMPREF0794_RS07600.
Subsystem: Lipoate metabolism

- S-Adenosyl-L-methionine + Phospholipid olefinic fatty acid ⇌ S-Adenosyl-L-homocysteine + proton + Phospholipid methylene fatty acid in the cytosol. S-Adenosyl-L-methionine:unsaturated-phospholipid methyltransferase, encoded by HMPREF0794_RS09640 or EQW00_RS06880.
Subsystem: Isoquinoline alkaloid biosynthesis

- ATP + Dephospho-CoA + proton ⇌ Adenine + 2-(5-triphosphoribosyl)-3-dephospho-CoA in the cytosol. triphosphoribosyl-dephospho-CoA synthase, encoded by HMPREF0794_RS00260 or HMPREF0794_RS08320 or upp.
- Water + Peptide-L-methionine + Oxidized thioredoxin ⇌ Peptide-L-methionine (R)-S-oxide + Reduced thioredoxin in the cytosol. Peptide-methionine thioredoxin-disulfide S-oxidoreductase, encoded by HMPREF0794_RS09445.
Subsystem: Others